Carbon fixation in photosynthetic organisms - Cutibacterium acnes C1
KEGG pathway pacc00710
Organism: Cutibacterium acnes C1 (Prokaryotes > Bacteria > Actinomycetota > Cutibacterium)
Derived from the reference map by orthology, which does not show that the pathway is active here.
Class: Metabolism > Energy metabolism

Reductive pentose phosphate cycle (Calvin cycle) (module M00165, partly present):
(1) CO2 + D-Ribulose 1,5-bisphosphate => 3-Phospho-D-glycerate. Reaction R00024. No gene is listed for this step.
(2) 3-Phospho-D-glycerate => 3-Phospho-D-glyceroyl phosphate. ATP + 3-Phospho-D-glycerate <=> ADP + 3-Phospho-D-glyceroyl phosphate (R01512, EC 2.7.2.3). Catalysed by phosphoglycerate kinase: pgk (PAC1_04375).
(3) 3-Phospho-D-glyceroyl phosphate => D-Glyceraldehyde 3-phosphate. D-Glyceraldehyde 3-phosphate + Orthophosphate + NAD+ <=> 3-Phospho-D-glyceroyl phosphate + NADH + H+ (R01061, EC 1.2.1.12). Catalysed by glyceraldehyde 3-phosphate dehydrogenase (phosphorylating): PAC1_04370.
(4) D-Glyceraldehyde 3-phosphate <=> Glycerone phosphate (R01015, EC 5.3.1.1). Catalysed by triosephosphate isomerase (TIM): tpiA (PAC1_04380).
(5) D-Glyceraldehyde 3-phosphate + Glycerone phosphate => D-Fructose 1,6-bisphosphate. D-Fructose 1,6-bisphosphate <=> Glycerone phosphate + D-Glyceraldehyde 3-phosphate (R01068, EC 4.1.2.13). Catalysed by fructose-bisphosphate aldolase, class I: PAC1_10325; fructose-bisphosphate aldolase, class II: PAC1_10265.
(6) D-Fructose 1,6-bisphosphate => D-Fructose 6-phosphate. Reaction R00762. No gene is listed for this step.
(7) D-Fructose 6-phosphate + D-Glyceraldehyde 3-phosphate <=> D-Erythrose 4-phosphate + D-Xylulose 5-phosphate (R01067, EC 2.2.1.1). Catalysed by transketolase: PAC1_11830.
(8) D-Erythrose 4-phosphate + Glycerone phosphate => Sedoheptulose 1,7-bisphosphate. Sedoheptulose 1,7-bisphosphate <=> Glycerone phosphate + D-Erythrose 4-phosphate (R01829, EC 4.1.2.13). Catalysed by fructose-bisphosphate aldolase, class I: PAC1_10325; fructose-bisphosphate aldolase, class II: PAC1_10265.
(9) From the product of step 7: D-Erythrose 4-phosphate + D-Fructose 6-phosphate => Sedoheptulose 7-phosphate + D-Glyceraldehyde 3-phosphate. Sedoheptulose 7-phosphate + D-Glyceraldehyde 3-phosphate <=> D-Erythrose 4-phosphate + D-Fructose 6-phosphate (R08575, EC 2.2.1.2). Catalysed by transaldolase: PAC1_02315.
(10) From the product of step 8: Sedoheptulose 1,7-bisphosphate => Sedoheptulose 7-phosphate. Reaction R01845. No gene is listed for this step.
(11) Sedoheptulose 7-phosphate + D-Glyceraldehyde 3-phosphate <=> D-Ribose 5-phosphate + D-Xylulose 5-phosphate (R01641, EC 2.2.1.1). Catalysed by transketolase: PAC1_11830.
(12) D-Ribose 5-phosphate <=> D-Ribulose 5-phosphate (R01056, EC 5.3.1.6). Catalysed by ribose 5-phosphate isomerase B: PAC1_08355, PAC1_11860.
(13) From the product of step 11: D-Xylulose 5-phosphate => D-Ribulose 5-phosphate. D-Ribulose 5-phosphate <=> D-Xylulose 5-phosphate (R01529, EC 5.1.3.1). Catalysed by ribulose-phosphate 3-epimerase: PAC1_06265.
(14) D-Ribulose 5-phosphate => D-Ribulose 1,5-bisphosphate. Reaction R01523. No gene is listed for this step.

Further reactions:
- Oxaloacetate => (S)-Malate. (S)-Malate + NAD+ <=> Oxaloacetate + NADH + H+ (R00342, EC 1.1.1.37). Catalysed by malate dehydrogenase: PAC1_08950.
- Pyruvate => Phosphoenolpyruvate. ATP + Pyruvate + Orthophosphate <=> AMP + Phosphoenolpyruvate + Diphosphate (R00206, EC 2.7.9.1). Catalysed by pyruvate, orthophosphate dikinase: PAC1_10445.
